Phosphatidylcholine Biosynthesis PC(22:6(4Z,7Z,10Z,13Z,16Z,19Z)/22:0) (SMP0131303, PW132971)

Organism: Mus musculus
Category: Metabolite Pathway / Metabolic
Propagated by homology from PW015860

Reactions among these elements:
1. Ethanolamine + Adenosine triphosphate => O-Phosphoethanolamine + Adenosine diphosphate + Hydrogen Ion; catalysed by Choline/ethanolamine kinase (Chka)
2. Cytidine triphosphate + O-Phosphoethanolamine => Pyrophosphate + CDP-ethanolamine; catalysed by Ethanolamine-phosphate cytidylyltransferase (Pcyt2)
3. CDP-ethanolamine + DG(22:6(4Z,7Z,10Z,13Z,16Z,19Z)/22:0/0:0) => Cytidine monophosphate + PE(22:6(4Z,7Z,10Z,13Z,16Z,19Z)/22:0); catalysed by Choline/ethanolaminephosphotransferase
4. S-Adenosylmethionine + PE(22:6(4Z,7Z,10Z,13Z,16Z,19Z)/22:0) => S-Adenosylhomocysteine + PE-NMe(22:6(4Z,7Z,10Z,13Z,16Z,19Z)/22:0); catalysed by Phosphatidylethanolamine N-methyltransferase
5. PE-NMe(22:6(4Z,7Z,10Z,13Z,16Z,19Z)/22:0) + S-Adenosylmethionine => PE-NMe2(22:6(4Z,7Z,10Z,13Z,16Z,19Z)/22:0) + S-Adenosylhomocysteine; catalysed by Phosphatidylethanolamine N-methyltransferase
6. S-Adenosylmethionine + PE-NMe2(22:6(4Z,7Z,10Z,13Z,16Z,19Z)/22:0) => S-Adenosylhomocysteine + PC(22:6(4Z,7Z,10Z,13Z,16Z,19Z)/22:0); catalysed by Phosphatidylethanolamine N-methyltransferase
7. Choline + Adenosine triphosphate => Phosphorylcholine + Adenosine diphosphate; catalysed by Choline/ethanolamine kinase (Chka)
8. Phosphorylcholine + Cytidine triphosphate + Hydrogen Ion => CDP-Choline + Pyrophosphate; catalysed by Choline-phosphate cytidylyltransferase (Pcyt1a)
9. CDP-Choline + DG(22:6(4Z,7Z,10Z,13Z,16Z,19Z)/22:0/0:0) => Cytidine monophosphate + Hydrogen Ion + PC(22:6(4Z,7Z,10Z,13Z,16Z,19Z)/22:0); catalysed by Choline/ethanolaminephosphotransferase
10. PS(22:6(4Z,7Z,10Z,13Z,16Z,19Z)/22:0) => PE(22:6(4Z,7Z,10Z,13Z,16Z,19Z)/22:0) + Carbon dioxide; catalysed by Phosphatidylserine decarboxylase

Proteins:
Ethanolamine-phosphate cytidylyltransferase (Pcyt2, Q922E4); Phosphatidylethanolamine N-methyltransferase (Pemt, Q61907); Phosphatidylethanolamine N-methyltransferase (Pemt, Q8R0I1); Choline-phosphate cytidylyltransferase; Choline/ethanolamine kinase; Choline/EthanolaminePhosphoTransferase

Genes in the diagram:
Chka, Cept1

Metabolites:
Adenosine diphosphate; Adenosine triphosphate; Carbon dioxide; CDP-Choline; CDP-ethanolamine; Choline; Cytidine monophosphate; Cytidine triphosphate; DG(22:6(4Z,7Z,10Z,13Z,16Z,19Z)/22:0/0:0); Ethanolamine; Hydrogen Ion; O-Phosphoethanolamine; PC(22:6(4Z,7Z,10Z,13Z,16Z,19Z)/22:0); PE(22:6(4Z,7Z,10Z,13Z,16Z,19Z)/22:0); PE-NMe(22:6(4Z,7Z,10Z,13Z,16Z,19Z)/22:0); PE-NMe2(22:6(4Z,7Z,10Z,13Z,16Z,19Z)/22:0); Phosphorylcholine; PS(22:6(4Z,7Z,10Z,13Z,16Z,19Z)/22:0); Pyrophosphate; S-Adenosylhomocysteine; S-Adenosylmethionine

Description:
Phosphatidylcholines (PC) are a class of phospholipids that incorporate a phosphocholine headgroup into a diacylglycerol backbone. They are the most abundant phospholipid in eukaryotic cell membranes and has both structural and signalling roles. In eukaryotes, there exist two phosphatidylcholine biosynthesis pathways: the Kennedy pathway and the methylation pathway. The Kennedy pathway begins with the direct phosphorylation of free choline into phosphocholine followed by conversion into CDP-choline and subsequently phosphatidylcholine. It is the major synthesis route in animals. The methylation pathway involves the 3 successive methylations of phosphatidylethanolamine to form phosphatidylcholine. The first reaction of the Kennedy pathway involves the cytosol-localized enzyme choline/ethanolamine kinase catalyzing the conversion of choline into phosphocholine. Second, choline-phosphate cytidylyltransferase, localized to the endoplasmic reticulum membrane, catalyzes the conversion of phosphocholine to CDP-choline. Last, choline/ethanolaminephosphotransferase catalyzes phosphatidylcholine biosynthesis from CDP-choline. It requires either magnesium or manganese ions as cofactors. A parallel Kennedy pathway forms phosphatidylethanolamine from ethanolamine - the only difference being a different enzyme, ethanolamine-phosphate cytidylyltransferase, catalyzing the second step. Phosphatidylethanolamine is also synthesized from phosphatidylserine in the mitochondrial membrane by phosphatidylserine decarboxylase. Phosphatidylethanolamine funnels into the methylation pathway in which phosphatidylethanolamine N-methyltransferase (PEMT) then catalyzes three sequential N-methylation steps to convert phosphatidylethanolamine to phosphatidylcholine. PEMT uses S-adenosyl-L-methionine as a methyl donor.

References:
PMID 8307580, PMID 7918629, PMID 9148929, PMID 15489334, PMID 21183079, PMID 9714798, PMID 10706593, PMID 19468303